Gut microbiome atlas model msp_0193: Sphingolipid metabolism
Organism: [Clostridium] scindens 1 (metagenomic species pangenome msp_0193)
5 reactions.
The model file names no subsystems; reactions are grouped by the subsystem or pathway that their identifiers have in BiGG, VMH, KEGG or MetaCyc, so a group may be only a fragment of its pathway.

reaction | equation | compartment | EC | gene rule | PMID
beta-D-Galactosyl-1,4-beta-D-glucosylceramide galactohydrolase | H2O + LacCer → beta D-Galactose + Glucocerebroside | cytosol | 3.2.1.23 | - | -
Acylneuraminyl hydrolase | H2O + GM4 → Neu5Ac + Cerebroside | cytosol | 3.2.1.18 | - | -
Sulfatide sulfohydrolase | H2O + Sulfatide → Sulfate + H+ + Cerebroside | cytosol | 3.1.6.1, 3.1.6.8 | - | -
beta-D-Galactosyl-1,4-beta-D-glucosylceramide galactohydrolase | H2O + LacCer → Galactose + Glucocerebroside | cytosol | 3.2.1.23 | - | -
Digalactosylceramide galactohydrolase | H2O + Digalactosylceramide → Galactose + Cerebroside | cytosol | 3.2.1.22 | - | -